A KEGG organism pathway
Organism: Stutzerimonas stutzeri DSM 4166 (Prokaryotes > Bacteria > other Gammaproteobacteria > Stutzerimonas)
Derived from the reference map by orthology, which does not show that the pathway is active here.

[Reaction sequence 1]
Step 1: Benzoate => (1R,6S)-1,6-Dihydroxycyclohexa-2,4-diene-1-carboxylate. Benzoate + NADH + H+ + Oxygen <=> (1R,6S)-1,6-Dihydroxycyclohexa-2,4-diene-1-carboxylate + NAD+ (R05621, EC 1.14.12.10). Catalysed by benzoate/toluate 1,2-dioxygenase subunit alpha: benA (PSTAA_1695); benzoate/toluate 1,2-dioxygenase subunit beta: benB (PSTAA_1696); benzoate/toluate 1,2-dioxygenase reductase component: benC (PSTAA_1697).
Step 2: (1R,6S)-1,6-Dihydroxycyclohexa-2,4-diene-1-carboxylate => Catechol. (1R,6S)-1,6-Dihydroxycyclohexa-2,4-diene-1-carboxylate + NAD+ <=> Catechol + NADH + CO2 + H+ (R00813, EC 1.3.1.25). Catalysed by dihydroxycyclohexadiene carboxylate dehydrogenase: benD (PSTAA_1698).
Step 3: New starting compound: Toluate => cis-1,2-Dihydroxy-4-methylcyclohexa-3,5-diene-1-carboxylate. Toluate + Oxygen + NADH + H+ <=> cis-1,2-Dihydroxy-4-methylcyclohexa-3,5-diene-1-carboxylate + NAD+ (R05290, EC 1.14.12.-). Catalysed by benzoate/toluate 1,2-dioxygenase subunit alpha: benA; benzoate/toluate 1,2-dioxygenase subunit beta: benB; benzoate/toluate 1,2-dioxygenase reductase component: benC.
Step 4: cis-1,2-Dihydroxy-4-methylcyclohexa-3,5-diene-1-carboxylate => 4-Methylcatechol. cis-1,2-Dihydroxy-4-methylcyclohexa-3,5-diene-1-carboxylate + NAD+ <=> 4-Methylcatechol + CO2 + NADH + H+ (R05292, EC 1.3.1.67). Catalysed by dihydroxycyclohexadiene carboxylate dehydrogenase: benD.
Step 5: New starting compound: o-Toluate => 1,2-Dihydroxy-6-methylcyclohexa-3,5-dienecarboxylate. o-Toluate + Oxygen + NADH + H+ <=> 1,2-Dihydroxy-6-methylcyclohexa-3,5-dienecarboxylate + NAD+ (R05428, EC 1.14.12.-). Catalysed by benzoate/toluate 1,2-dioxygenase subunit alpha: benA; benzoate/toluate 1,2-dioxygenase subunit beta: benB; benzoate/toluate 1,2-dioxygenase reductase component: benC.
Step 6: 1,2-Dihydroxy-6-methylcyclohexa-3,5-dienecarboxylate => 2,3-Dihydroxytoluene. 1,2-Dihydroxy-6-methylcyclohexa-3,5-dienecarboxylate + NAD+ <=> 2,3-Dihydroxytoluene + NADH + CO2 + H+ (R05314, EC 1.3.1.68). Catalysed by dihydroxycyclohexadiene carboxylate dehydrogenase: benD.
Step 7: New starting compound: m-Methylbenzoate => 1,6-Dihydroxy-5-methylcyclohexa-2,4-dienecarboxylate. m-Methylbenzoate + NADH + Oxygen + H+ <=> 1,6-Dihydroxy-5-methylcyclohexa-2,4-dienecarboxylate + NAD+ (R05665, EC 1.14.12.-). Catalysed by benzoate/toluate 1,2-dioxygenase subunit alpha: benA; benzoate/toluate 1,2-dioxygenase subunit beta: benB; benzoate/toluate 1,2-dioxygenase reductase component: benC.
Step 8: 1,6-Dihydroxy-5-methylcyclohexa-2,4-dienecarboxylate => 2,3-Dihydroxytoluene. 1,6-Dihydroxy-5-methylcyclohexa-2,4-dienecarboxylate + NAD+ <=> 2,3-Dihydroxytoluene + CO2 + NADH + H+ (R05309, EC 1.3.1.-). Catalysed by dihydroxycyclohexadiene carboxylate dehydrogenase: benD.

[Further reactions]
Toluate => cis-1,2-Dihydroxy-4-methylcyclohexa-3,5-diene-1-carboxylate. Toluate + Oxygen + NADPH + H+ <=> cis-1,2-Dihydroxy-4-methylcyclohexa-3,5-diene-1-carboxylate + NADP+ (R05291, EC 1.14.12.-). Catalysed by benzoate/toluate 1,2-dioxygenase subunit alpha: benA; benzoate/toluate 1,2-dioxygenase subunit beta: benB; benzoate/toluate 1,2-dioxygenase reductase component: benC.
cis-1,2-Dihydroxy-4-methylcyclohexa-3,5-diene-1-carboxylate => 4-Methylcatechol. cis-1,2-Dihydroxy-4-methylcyclohexa-3,5-diene-1-carboxylate + NADP+ <=> 4-Methylcatechol + CO2 + NADPH + H+ (R05293, EC 1.3.1.67). Catalysed by dihydroxycyclohexadiene carboxylate dehydrogenase: benD.

The pathway described above: Xylene degradation - Stutzerimonas stutzeri DSM 4166
KEGG pathway psr00622
Class: Metabolism > Xenobiotics biodegradation and metabolism

[Modules complete in this genome]
Benzoate degradation, benzoate => catechol / methylbenzoate => methylcatechol (M00551)
